A KEGG organism pathway
Organism: Chlamydia muridarum Nigg3 clone G28.38.1 (Prokaryotes > Bacteria > Chlamydiota > Chlamydia)
Projected from a reference pathway through KEGG orthologs, so not all of it need apply to this organism.

Reaction sequence 1 (genes listed for only part of it):
(1) Malonyl-[acyl-carrier protein] => Malonyl-[acp] methyl ester. Reaction R09543. No gene is listed for this step.
(2) Malonyl-[acp] methyl ester => 3-Ketoglutaryl-[acp] methyl ester. Malonyl-[acp] methyl ester + Malonyl-[acyl-carrier protein] <=> 3-Ketoglutaryl-[acp] methyl ester + CO2 + Acyl-carrier protein (R10115, EC 2.3.1.179). Catalysed by 3-oxoacyl-[acyl-carrier-protein] synthase II: NC81_00795.
(3) 3-Ketoglutaryl-[acp] methyl ester => 3-Hydroxyglutaryl-[acp] methyl ester. 3-Ketoglutaryl-[acp] methyl ester + NADPH + H+ <=> 3-Hydroxyglutaryl-[acp] methyl ester + NADP+ (R10116, EC 1.1.1.100). Catalysed by 3-oxoacyl-[acyl-carrier protein] reductase: NC81_02575.
(4) 3-Hydroxyglutaryl-[acp] methyl ester => Enoylglutaryl-[acp] methyl ester. 3-Hydroxyglutaryl-[acp] methyl ester <=> Enoylglutaryl-[acp] methyl ester + H2O (R10117, EC 4.2.1.59). Catalysed by 3-hydroxyacyl-[acyl-carrier-protein] dehydratase: NC81_04155.
(5) Enoylglutaryl-[acp] methyl ester => Glutaryl-[acp] methyl ester. Enoylglutaryl-[acp] methyl ester + NADPH + H+ <=> Glutaryl-[acp] methyl ester + NADP+ (R10118, EC 1.3.1.10). Catalysed by enoyl-[acyl-carrier protein] reductase I: NC81_01885.
(6) Glutaryl-[acp] methyl ester => 3-Ketopimeloyl-[acp] methyl ester. Glutaryl-[acp] methyl ester + Malonyl-[acyl-carrier protein] <=> 3-Ketopimeloyl-[acp] methyl ester + CO2 + Acyl-carrier protein (R10119, EC 2.3.1.179). Catalysed by 3-oxoacyl-[acyl-carrier-protein] synthase II: NC81_00795.
(7) 3-Ketopimeloyl-[acp] methyl ester => 3-Hydroxypimeloyl-[acp] methyl ester. 3-Ketopimeloyl-[acp] methyl ester + NADPH + H+ <=> 3-Hydroxypimeloyl-[acp] methyl ester + NADP+ (R10120, EC 1.1.1.100). Catalysed by 3-oxoacyl-[acyl-carrier protein] reductase: NC81_02575.
(8) 3-Hydroxypimeloyl-[acp] methyl ester => Enoylpimeloyl-[acp] methyl ester. 3-Hydroxypimeloyl-[acp] methyl ester <=> Enoylpimeloyl-[acp] methyl ester + H2O (R10121, EC 4.2.1.59). Catalysed by 3-hydroxyacyl-[acyl-carrier-protein] dehydratase: NC81_04155.
(9) Enoylpimeloyl-[acp] methyl ester => Pimeloyl-[acyl-carrier protein] methyl ester. Enoylpimeloyl-[acp] methyl ester + NADPH + H+ <=> Pimeloyl-[acyl-carrier protein] methyl ester + NADP+ (R10122, EC 1.3.1.10). Catalysed by enoyl-[acyl-carrier protein] reductase I: NC81_01885.
(10) Pimeloyl-[acyl-carrier protein] methyl ester => Pimeloyl-[acyl-carrier protein]. Reaction R09725. No gene is listed for this step.

Further reactions:
- Pimeloyl-[acyl-carrier protein] => 8-Amino-7-oxononanoate. Pimeloyl-[acyl-carrier protein] + L-Alanine <=> 8-Amino-7-oxononanoate + Acyl-carrier protein + CO2 (R10124, EC 2.3.1.47). Catalysed by 8-amino-7-oxononanoate synthase: NC81_00830.
- Pimeloyl-CoA => 8-Amino-7-oxononanoate. Pimeloyl-CoA + L-Alanine <=> 8-Amino-7-oxononanoate + CoA + CO2 (R03210, EC 2.3.1.47). Catalysed by 8-amino-7-oxononanoate synthase: NC81_00830.
- Biotin => Biotinyl-5'-AMP. ATP + Biotin <=> Diphosphate + Biotinyl-5'-AMP (R01074, EC 6.3.4.15). Catalysed by BirA family transcriptional regulator, biotin operon repressor / biotin---[acetyl-CoA-carboxylase] ligase: NC81_00515.
- Biotinyl-5'-AMP => Holo-[carboxylase]. Biotinyl-5'-AMP + Apo-[carboxylase] <=> AMP + Holo-[carboxylase] (R05145, EC 6.3.4.15). Catalysed by BirA family transcriptional regulator, biotin operon repressor / biotin---[acetyl-CoA-carboxylase] ligase: NC81_00515.

The pathway described above: Biotin metabolism - Chlamydia muridarum Nigg3 clone G28.38.1
KEGG pathway cmg00780
Class: Metabolism > Metabolism of cofactors and vitamins
